Vitamin B6 metabolism in Limosilactobacillus reuteri
Subsystem of Lactobacillus reuteri strain An166 (Tjmoutinho/Lactobacillus), a genome-scale metabolic model of Limosilactobacillus reuteri. It holds 6 reactions and 3 genes.
The model file names no subsystems; reactions are grouped by the subsystem or pathway that their identifiers have in BiGG, VMH, KEGG or MetaCyc, so a group may be only a fragment of its pathway.

- H2O + NAD + D-Erythrose4-phosphate -> NADH + 2 H+ + 4-Phosphoerythronate in the cytosol. D-erythrose 4-phosphate:NAD+ oxidoreductase (EC 1.2.1.72), encoded by 1598_._313_._peg_._470.
- ATP + Pyridoxal <-> ADP + Pyridoxal phosphate + H+ in the cytosol. ATP:pyridoxal 5'-phosphotransferase (EC 2.7.1.35), encoded by 1598_._313_._peg_._1906.
- H2O + 4-(Phosphonooxy)-threonine -> Phosphate + 4-Hydroxy-L-threonine in the cytosol. O-Phospho-4-hydroxy-L-threonine phospho-lyase (adding water) (EC 4.2.3.1), encoded by 1598_._313_._peg_._1908.
- ATP + Pyridoxol <-> ADP + H+ + Pyridoxine phosphate in the cytosol. ATP:pyridoxine 5'-phosphotransferase (EC 2.7.1.-, 2.7.1.35), encoded by 1598_._313_._peg_._1906.
- ATP + PM <-> ADP + H+ + Pyridoxamine phosphate in the cytosol. ATP:pyridoxal 5'-phosphotransferase (EC 2.7.1.35), encoded by 1598_._313_._peg_._1906.
- L-Glutamine + Glyceraldehyde3-phosphate + D-Ribulose5-phosphate -> 3 H2O + Phosphate + Pyridoxal phosphate + L-Glutamate + H+ in the cytosol. Pyridoxal 5-phosphate synthase, no gene assigned.